Lipopolysaccharide biosynthesis in an organism or community that the file does not name
Subsystem of Tepidimicrobiaceae_MAG_01_testmultiplegenomes (TheMEMOLab/SalmonMicrobialGenomeAtlas_SMGA), a genome-scale metabolic model of an organism or community that the file does not name. It holds 29 reactions.

1. 3-Deoxy-D-manno-octulosonate synthase (KDOS)
   D-Arabinose + Pyruvate -> 3-Deoxy-D-manno-2-octulosonate  (cytosol)

2. 3-deoxy-manno-octulosonate cytidylyltransferase (KDOCT2), EC 2.7.7.38
   CTP + 3-Deoxy-D-manno-2-octulosonate -> CMP-3-deoxy-D-manno-octulosonate + Diphosphate  (cytosol)

3. 3-deoxy-D-manno-octulosonic acid transferase (CDOSKT)
   CMP-3-deoxy-D-manno-octulosonate + KDO-lipid IV(A) <-> CMP + proton + KDO(2)-lipid IV(A)  (cytosol)

4. Endotoxin Synthesis (lauroyl transferase) (EDTXS1), EC 2.3.1.241
   Dodecanoyl-ACP (n-C12:0ACP) + KDO(2)-lipid IV(A) -> acyl carrier protein + KDO(2)-lipid IV(A) with laurate  (cytosol)

5. Endotoxin Synthesis (myristoyl transferase) (EDTXS2), EC 2.3.1.243
   KDO(2)-lipid IV(A) with laurate + Myristoyl-ACP (n-C14:0ACP) -> acyl carrier protein + KDO(2)-lipid (A)  (cytosol)

6. heptosyltransferase I (LPS core synthesis) (HEPT1), EC 2.4
   ADP-L-glycero-D-manno-heptose + KDO(2)-lipid (A) -> ADP + proton + heptosyl-kdo2-lipidA  (cytosol)

7. heptosyltransferase II (LPS core synthesis) (HEPT2), EC 2
   ADP-L-glycero-D-manno-heptose + heptosyl-kdo2-lipidA -> ADP + proton + heptosyl-heptosyl-kdo2-lipidA  (cytosol)

8. LPS heptose kinase I (LPS core synthesis) (HEPK1)
   ATP + heptosyl-heptosyl-kdo2-lipidA -> ADP + proton + phospho-heptosyl-heptosyl-kdo2-lipidA  (cytosol)

9. heptosyltransferase III (LPS core synthesis) (HEPT3)
   ADP-L-glycero-D-manno-heptose + phospho-heptosyl-heptosyl-kdo2-lipidA -> ADP + proton + heptosyl-phospho-heptosyl-heptosyl-kdo2-lipidA  (cytosol)

10. LPS heptose kinase II (LPS core synthesis) (HEPK2)
   ATP + heptosyl-phospho-heptosyl-heptosyl-kdo2-lipidA -> ADP + proton + phospho-heptosyl-phospho-heptosyl-heptosyl-kdo2-lipidA  (cytosol)

11. 3-deoxy-D-manno-octulosonic acid transferase III (LPS core biosynthesis) (MOAT3C)
   CMP-3-deoxy-D-manno-octulosonate + phospho-heptosyl-phospho-heptosyl-heptosyl-kdo2-lipidA -> CMP + proton + kdo-phospho-heptosyl-phospho-heptosyl-heptosyl-kdo2-lipidA  (cytosol)

12. rhamnosyltransferase I (LPS core biosynthesis) (RHAT1)
   dTDP-L-rhamnose + kdo-phospho-heptosyl-phospho-heptosyl-heptosyl-kdo2-lipidA -> dTDP + proton + inner core oligosaccharide lipid A (E coli)  (cytosol)

13. glucosyltransferase I (LPS core synthesis) (GLCTR1)
   inner core oligosaccharide lipid A (E coli) + UDPglucose -> glucosyl-inner core oligosaccharide lipid A + proton + UDP  (cytosol)

14. galactosyltransferase I (LPS core synthesis) (GALT1)
   glucosyl-inner core oligosaccharide lipid A + UDPglucose -> galactosyl-glucosyl-inner core oligosaccharide lipid A + proton + UDP  (cytosol)

15. glucosyltransferase II (LPS core synthesis) (GLCTR2)
   galactosyl-glucosyl-inner core oligosaccharide lipid A + UDPglucose -> glucosyl-galactosyl-glucosyl-inner core oligosaccharide lipid A + proton + UDP  (cytosol)

16. glucosyltransferase III (LPS core synthesis) (GLCTR3)
   glucosyl-galactosyl-glucosyl-inner core oligosaccharide lipid A + UDPglucose -> glucosyl-glucosyl-galactosyl-glucosyl-inner core oligosaccharide lipid A + proton + UDP  (cytosol)

17. heptosyltransferase IV (LPS core synthesis) (HEPT4), EC 2.4.1.56
   ADP-L-glycero-D-manno-heptose + glucosyl-glucosyl-galactosyl-glucosyl-inner core oligosaccharide lipid A -> ADP + core oligosaccharide lipid A + proton  (cytosol)

18. 3-deoxy-D-manno-octulosonic acid transferase (MOAT), EC 2.4.99.12
   CMP-3-deoxy-D-manno-octulosonate + 2,3,23-Tetrakis(beta-hydroxymyristoyl)-D-glucosaminyl-1,6-beta-D-glucosamine 1,4-bisphosphate -> CMP + proton + KDO-lipid IV(A)  (cytosol)

19. sedoheptulose 7-phosphate isomerase (reversible) (S7PIr)
   Sedoheptulose 7-phosphate <-> D-Glycero-D-manno-heptose 7-phosphate  (cytosol)

20. D-glycero-D-manno-heptose 7-phosphate kinase (GMHEPK)
   ATP + D-Glycero-D-manno-heptose 7-phosphate -> ADP + D-Glycero-D-manno-heptose 1,7-bisphosphate + proton  (cytosol)

21. D-glycero-D-manno-heptose 1,7-bisphosphate phosphatase (GMHEPPA)
   D-Glycero-D-manno-heptose 1,7-bisphosphate + Water -> D-Glycero-D-manno-heptose 1-phosphate + hydrogenphosphate  (cytosol)

22. D-glycero-D-manno-hepose 1-phosphate adenyltransferase (GMHEPAT), EC 2.7.7.70
   ATP + D-Glycero-D-manno-heptose 1-phosphate + proton -> ADP-D-glycero-D-manno-heptose + Diphosphate  (cytosol)

23. ADP-D-glycero-D-manno-heptose epimerase (AGMHE), EC 5.1.3.20
   ADP-D-glycero-D-manno-heptose -> ADP-L-glycero-D-manno-heptose  (cytosol)

24. dTDP-4-dehydrorhamnose reductase, reversible (TDPDRRr)
   dTDP-4-dehydro-6-deoxy-L-mannose(2-) + proton + Nicotinamide adenine dinucleotide phosphate - reduced <-> dTDP-L-rhamnose + Nicotinamide adenine dinucleotide phosphate  (cytosol)

25. UDP-3-O-acetylglucosamine deacetylase (UHGADA), EC 3.5.1.108
   Water + UDP-3-O-(3-hydroxytetradecanoyl)-N-acetylglucosamine -> Acetate + UDP-3-O-(3-hydroxytetradecanoyl)-D-glucosamine  (cytosol)

26. UDP-3-O-(3-hydroxymyristoyl)glucosamine acyltransferase (U23GAAT), EC 2.3.1.191
   (R)-3-Hydroxytetradecanoyl-[acyl-carrier protein] + UDP-3-O-(3-hydroxytetradecanoyl)-D-glucosamine -> acyl carrier protein + proton + UDP-2,3-bis(3-hydroxytetradecanoyl)glucosamine  (cytosol)

27. Lipid A disaccaride synthase (LPADSS), EC 2.4.1.182
   2,3-Bis(3-hydroxytetradecanoyl)-beta-D-glucosaminyl 1-phosphate + UDP-2,3-bis(3-hydroxytetradecanoyl)glucosamine -> proton + Lipid A Disaccharide + UDP  (cytosol)

28. Tetraacyldisaccharide 4kinase (TDSK), EC 2.7.1.130
   ATP + Lipid A Disaccharide -> ADP + proton + 2,3,23-Tetrakis(beta-hydroxymyristoyl)-D-glucosaminyl-1,6-beta-D-glucosamine 1,4-bisphosphate  (cytosol)

29. UDP-sugar hydrolase (USHD), EC 3.6.1.54
   Water + UDP-2,3-bis(3-hydroxytetradecanoyl)glucosamine -> 2 proton + 2,3-Bis(3-hydroxytetradecanoyl)-beta-D-glucosaminyl 1-phosphate + UMP  (cytosol)